One subsystem of Path2Models BMID000000142511, a genome-scale metabolic model of Escherichia coli (strain ATCC 9637 / CCM 2024 / DSM 1116 / NCIMB 8666 / NRRL B-766 / W): 6 reactions and 8 genes.
The model assigns no subsystems; reactions are grouped by the KEGG pathway of their KEGG reaction, so a group may be only a fragment of its pathway. Arrows are two-way because the pipeline did not curate directions.

- H(+) + beta-D-glucose 6-phosphate(2-) + ADP <=> ATP + D-glucopyranose in the intracellular. ATP:D-glucose 6-phosphotransferase (EC 2.7.1.1, 2.7.1.2), encoded by WFL_12860.
- H2O + dTDP-4-dehydro-6-deoxy-alpha-D-glucose <=> dTDP-alpha-D-glucose in the intracellular. dTDPglucose 4,6-hydro-lyase (EC 4.2.1.46), encoded by WFL_19950 or MetaCyc_GJE5_4076_MONOMER.
- H(+) + diphosphate(3-) + dTDP-alpha-D-glucose <=> H(+) + dTTP(3-) + alpha-D-glucose 1-phosphate(2-) in the intracellular. dTTP:alpha-D-glucose-1-phosphate thymidylyltransferase (EC 2.7.7.24, 2.7.7.33), encoded by WFL_19955 or MetaCyc_GJE5_4077_MONOMER.
- beta-D-glucose 6-phosphate(2-) <=> alpha-D-glucose 1-phosphate(2-) in the intracellular. alpha-D-Glucose 1-phosphate 1,6-phosphomutase (EC 5.4.2.2, 5.4.2.5), encoded by WFL_03640.
- beta-D-glucose 6-phosphate(2-) <=> 1D-myo-inositol 3-phosphate(2-) in the intracellular. 1D-myo-inositol-3-phosphate lyase (isomerizing) (EC 5.5.1.4), no gene assigned.
- H2O + 1D-myo-inositol 3-phosphate(2-) <=> myo-inositol + phosphate in the intracellular. 1D-myo-Inositol 3-phosphate phosphohydrolase (EC 3.1.3.25), encoded by WFL_13510 or MetaCyc_GJE5_2755_MONOMER.

Subsystem: Streptomycin biosynthesis